A KEGG organism pathway
Organism: Bifidobacterium adolescentis BBMN23 (Prokaryotes > Bacteria > Actinomycetota > Bifidobacterium)
The steps and any description are KEGG's general ones. This genome's genes are matched to them by orthology.
Only part of this genome's gene assignments is listed here.

Reaction sequence 1:
1. beta-D-Glucose 6-phosphate => D-Glucono-1,5-lactone 6-phosphate. beta-D-Glucose 6-phosphate + NADP+ <=> D-Glucono-1,5-lactone 6-phosphate + NADPH + H+ (R02736, EC 1.1.1.363, 1.1.1.49). Catalysed by glucose-6-phosphate 1-dehydrogenase: BBMN23_0693. Alternatively: beta-D-Glucose 6-phosphate + NAD+ <=> D-Glucono-1,5-lactone 6-phosphate + NADH + H+ (R10907, EC 1.1.1.363). Catalysed by glucose-6-phosphate 1-dehydrogenase: BBMN23_0693.
2. D-Glucono-1,5-lactone 6-phosphate => 6-Phospho-D-gluconate. D-Glucono-1,5-lactone 6-phosphate + H2O <=> 6-Phospho-D-gluconate (R02035, EC 3.1.1.31). Catalysed by 6-phosphogluconolactonase: BBMN23_0691.
3. 6-Phospho-D-gluconate => D-Ribulose 5-phosphate. 6-Phospho-D-gluconate + NADP+ <=> D-Ribulose 5-phosphate + CO2 + NADPH + H+ (R01528, EC 1.1.1.44). Catalysed by 6-phosphogluconate dehydrogenase: BBMN23_0221, BBMN23_0690. Alternatively: 6-Phospho-D-gluconate + NAD+ <=> D-Ribulose 5-phosphate + CO2 + NADH + H+ (R10221, EC 1.1.1.343). Catalysed by 6-phosphogluconate dehydrogenase: BBMN23_0221, BBMN23_0690.
4. D-Ribulose 5-phosphate <=> D-Xylulose 5-phosphate (R01529, EC 5.1.3.1). Catalysed by ribulose-phosphate 3-epimerase: BBMN23_0920.
5. From the product of step 3: D-Ribulose 5-phosphate <=> D-Ribose 5-phosphate. D-Ribose 5-phosphate <=> D-Ribulose 5-phosphate (R01056, EC 5.3.1.6). Catalysed by ribose 5-phosphate isomerase A: BBMN23_0391.
6. D-Ribose 5-phosphate + D-Xylulose 5-phosphate <=> Sedoheptulose 7-phosphate + D-Glyceraldehyde 3-phosphate. Sedoheptulose 7-phosphate + D-Glyceraldehyde 3-phosphate <=> D-Ribose 5-phosphate + D-Xylulose 5-phosphate (R01641, EC 2.2.1.1). Catalysed by transketolase: BBMN23_0960.
7. Sedoheptulose 7-phosphate + D-Glyceraldehyde 3-phosphate <=> D-Erythrose 4-phosphate + D-Fructose 6-phosphate (R08575, EC 2.2.1.2). Catalysed by transaldolase: BBMN23_0961.
8. D-Erythrose 4-phosphate + D-Xylulose 5-phosphate <=> D-Fructose 6-phosphate + D-Glyceraldehyde 3-phosphate. D-Fructose 6-phosphate + D-Glyceraldehyde 3-phosphate <=> D-Erythrose 4-phosphate + D-Xylulose 5-phosphate (R01067, EC 2.2.1.1). Catalysed by transketolase: BBMN23_0960.
9. D-Fructose 6-phosphate <=> alpha-D-Glucose 6-phosphate. alpha-D-Glucose 6-phosphate <=> D-Fructose 6-phosphate (R13199, EC 5.3.1.9). Catalysed by glucose-6-phosphate isomerase: BBMN23_0259.
10. alpha-D-Glucose 6-phosphate <=> beta-D-Glucose 6-phosphate (R02739, EC 5.3.1.9). Catalysed by glucose-6-phosphate isomerase: BBMN23_0259.

Further reactions:
* D-Fructose 1,6-bisphosphate <=> D-Glyceraldehyde 3-phosphate. D-Fructose 1,6-bisphosphate <=> Glycerone phosphate + D-Glyceraldehyde 3-phosphate (R01068, EC 4.1.2.13). Catalysed by fructose-bisphosphate aldolase, class II: BBMN23_0057.
* D-Ribose 5-phosphate <=> 5-Phospho-alpha-D-ribose 1-diphosphate. ATP + D-Ribose 5-phosphate <=> AMP + 5-Phospho-alpha-D-ribose 1-diphosphate (R01049, EC 2.7.6.1). Catalysed by ribose-phosphate pyrophosphokinase: BBMN23_1024, BBMN23_1637.
* D-Xylulose 5-phosphate => D-Glyceraldehyde 3-phosphate. D-Xylulose 5-phosphate + Orthophosphate <=> Acetyl phosphate + D-Glyceraldehyde 3-phosphate + H2O (R01621, EC 4.1.2.9). Catalysed by xylulose-5-phosphate/fructose-6-phosphate phosphoketolase: BBMN23_0806.
* alpha-D-Glucose 6-phosphate <=> beta-D-Fructose 6-phosphate (R02740, EC 5.3.1.9). Catalysed by glucose-6-phosphate isomerase: BBMN23_0259.
* D-Gluconic acid => 6-Phospho-D-gluconate. ATP + D-Gluconic acid <=> ADP + 6-Phospho-D-gluconate (R01737, EC 2.7.1.12). Catalysed by gluconokinase: BBMN23_0223.
* D-Ribose <=> D-Ribose 5-phosphate. ATP + D-Ribose <=> ADP + D-Ribose 5-phosphate (R01051, EC 2.7.1.15). Catalysed by ribokinase: BBMN23_1638.
* alpha-D-Ribose 1-phosphate <=> D-Ribose 5-phosphate (R01057, EC 5.4.2.2). Catalysed by phosphoglucomutase: BBMN23_0395.
* Deoxyribose <=> 2-Deoxy-D-ribose 5-phosphate. 2-Deoxy-D-ribose 5-phosphate + ADP <=> Deoxyribose + ATP (R02750, EC 2.7.1.15). Catalysed by ribokinase: BBMN23_1638.

The pathway described above: Pentose phosphate pathway - Bifidobacterium adolescentis BBMN23
KEGG pathway bado00030
Class: Metabolism > Carbohydrate metabolism

The pentose phosphate pathway is a process of glucose turnover that produces NADPH as reducing equivalents and pentoses as essential parts of nucleotides. There are two different phases in the pathway. One is irreversible oxidative phase in which glucose-6P is converted to ribulose-5P by oxidative decarboxylation, and NADPH is generated. The other is reversible non-oxidative phase in which phosphorylated sugars are interconverted to generate xylulose-5P, ribulose-5P, and ribose-5P. Phosphoribosyl pyrophosphate (PRPP) formed from ribose-5P is an activated compound used in the biosynthesis of histidine and purine/pyrimidine nucleotides. This pathway map also shows the Entner-Doudoroff pathway where 6-P-gluconate is dehydrated and then cleaved into pyruvate and glyceraldehyde-3P.

Modules complete in this genome:
* Pentose phosphate pathway (Pentose phosphate cycle) (M00004)
* PRPP biosynthesis, ribose-5P => PRPP (M00005)
* Pentose phosphate pathway, oxidative phase, glucose-6P => ribulose-5P (M00006)
* Pentose phosphate pathway, non-oxidative phase, fructose-6P => ribose-5P (M00007)
